Lactobacillus rossiae DSM 15814 (Tjmoutinho/Lactobacillus): Propanoate metabolism
Organism: Furfurilactobacillus rossiae DSM 15814
9 reactions and 10 genes.
The model file names no subsystems; reactions are grouped by the subsystem or pathway that their identifiers have in BiGG, VMH, KEGG or MetaCyc, so a group may be only a fragment of its pathway.

1. (S)-2-Methyl-3-oxopropanoyl-CoA:pyruvate carboxyltransferase (rxn00678_c), EC 2.1.3.1
   Pyruvate + D-methylmalonyl-CoA ⇌ Oxaloacetate + Propionyl-CoA  (cytosol)
   Genes: 1114972_._3_._peg_._2563

2. Malonyl-CoA:pyruvate carboxytransferase (rxn00258_c), EC 2.1.3.1
   Pyruvate + Malonyl-CoA ⇌ Acetyl-CoA + Oxaloacetate  (cytosol)
   Genes: 1114972_._3_._peg_._2563

3. propanoyl-CoA:phosphate propanoyltransferase (rxn00670_c), EC 2.3.1.-, 2.3.1.222, 2.3.1.8
   Phosphate + Propionyl-CoA ⇌ CoA + Propionyl phosphate  (cytosol)
   Genes: 1114972_._3_._peg_._797

4. ATP:propanoate phosphotransferase (rxn00985_c), EC 2.7.2.1, 2.7.2.15
   ATP + Propionate ⇌ ADP + Propionyl phosphate  (cytosol)
   Genes: 1114972_._3_._peg_._1863 or 1114972_._3_._peg_._2337

5. 3-oxopropanoate:NADP+ oxidoreductase (CoA-malonylating) (rxn00532_c), EC 1.2.1.-, 1.2.1.18, 1.2.1.75
   NADP + CoA + 3-Oxopropanoate ⇌ NADPH + H+ + Malonyl-CoA  (cytosol)
   Genes: 1114972_._3_._peg_._1967

6. 2-Hydroxybutyrate:NAD+ oxidoreductase (rxn00741_c), EC 1.1.1.27
   NAD + 2-Hydroxybutyrate ⇌ NADH + H+ + 2-Oxobutyrate  (cytosol)
   Genes: 1114972_._3_._peg_._1031 or 1114972_._3_._peg_._2486

7. Propane-1,2-diol:NAD+ oxidoreductase (rxn01615_c), EC 1.1.1.77
   NADH + H+ + L-Lactaldehyde → NAD + 1,2-Propanediol  (cytosol)

8. Propane-1,2-diol hydro-lyase (rxn01709_c), EC 4.2.1.28
   1,2-Propanediol → H2O + Propanal  (cytosol)
   Genes: 1114972_._3_._peg_._1847 or 1114972_._3_._peg_._1848

9. Propane-1,3-diol:NAD+ 1-oxidoreductase (rxn01710_c), EC 1.1.1.1, 1.1.1.202
   NADH + H+ + Propanal ⇌ NAD + Optal  (cytosol)
   Genes: 1114972_._3_._peg_._2552